GCA_000024265.1 (dienerlab/2026_strain_course): L-glutamine biosynthesis I
Organism: an organism or community that the file does not name
3 reactions and 2 genes.

1. L-Glutamate:ammonia ligase (ADP-forming), EC 6.3.1.2
   NH3 + ATP + L-Glutamate => Phosphate + H+ + ADP + L-Glutamine  (cytosol)
   Genes: CP001726_1_2012 or CP001726_1_374

2. glutamine synthetase, putative, EC 6.3.1.2
   NH3 + ATP + Undecaprenyl-diphospho-N-acetylmuramoyl-(N-acetylglucosamine)-L-alanyl-D-glutamyl-L-lysyl-D-alanyl-D-alanine => Phosphate + H+ + ADP + Undecaprenyl-diphospho-N-acetylmuramoyl-(N-acetylglucosamine)-L-alanyl-D-glutaminyl-L-lysyl-D-alanyl-D-alanine  (cytosol)
   Genes: CP001726_1_2012 or CP001726_1_374

3. glutamine synthetase, putative, EC 6.3.1.2
   NH3 + ATP + Undecaprenyl-diphospho-N-acetylmuramoyl--N-acetylglucosamine-L-ala-D-glu-meso-2-6-diaminopimeloyl-D-ala-D-ala => Phosphate + H+ + ADP + Undecaprenyl-diphospho-N-acetylmuramoyl-(N-acetylglucosamine)-L-alanyl-D-glutaminyl-meso-2,6-diaminopimeloyl-D-alanyl-D-alanine  (cytosol)
   Genes: CP001726_1_2012 or CP001726_1_374